A KEGG organism pathway
Organism: Nonlabens sp. MIC269 (Prokaryotes > Bacteria > Bacteroidota > Nonlabens)
Genes are placed on KEGG's reference pathway by orthology. The organism may not use every step.

## Reaction sequence 1 (genes listed for only part of it)
1. Propanoyl-CoA => (S)-Methylmalonyl-CoA. Reaction R01859. No gene is listed for this step.
2. (S)-Methylmalonyl-CoA <=> (R)-Methylmalonyl-CoA. (R)-Methylmalonyl-CoA <=> (S)-Methylmalonyl-CoA (R02765, EC 5.1.99.1). Catalysed by methylmalonyl-CoA/ethylmalonyl-CoA epimerase: AAT17_07230.
3. (R)-Methylmalonyl-CoA <=> Succinyl-CoA (R00833, EC 5.4.99.2). Catalysed by methylmalonyl-CoA mutase: AAT17_00675, AAT17_00680.

## Further reactions
(Z)-But-2-ene-1,2,3-tricarboxylate <=> (2S,3R)-3-Hydroxybutane-1,2,3-tricarboxylate. (2S,3R)-3-Hydroxybutane-1,2,3-tricarboxylate <=> (Z)-But-2-ene-1,2,3-tricarboxylate + H2O (R04425, EC 4.2.1.99). Catalysed by aconitate hydratase A / 2-methylisocitrate dehydratase: AAT17_12160.
(2S,3R)-3-Hydroxybutane-1,2,3-tricarboxylate <=> Succinate. (2S,3R)-3-Hydroxybutane-1,2,3-tricarboxylate <=> Pyruvate + Succinate (R00409, EC 4.1.3.30). Catalysed by isocitrate/methylisocitrate lyase: AAT17_02745.
Propanoyl-CoA <=> Propionyladenylate. Propionyladenylate + CoA <=> AMP + Propanoyl-CoA (R00926, EC 6.2.1.1). Catalysed by acetyl-CoA synthetase: AAT17_04335.
Propionyladenylate <=> Propanoate. ATP + Propanoate <=> Diphosphate + Propionyladenylate (R01354, EC 6.2.1.1). Catalysed by acetyl-CoA synthetase: AAT17_04335.
Thiamin diphosphate + 2-Oxobutanoate => 2-(alpha-Hydroxypropyl)thiamine diphosphate. 2-Oxobutanoate + Thiamin diphosphate <=> 2-(alpha-Hydroxypropyl)thiamine diphosphate + CO2 (R10996, EC 1.2.4.4). Catalysed by 2-oxoisovalerate dehydrogenase E1 component: AAT17_01025, AAT17_10560.
2-(alpha-Hydroxypropyl)thiamine diphosphate + Enzyme N6-(lipoyl)lysine <=> Enzyme N6-(S-propyldihydrolipoyl)lysine + Thiamin diphosphate (R10997, EC 1.2.4.4). Catalysed by 2-oxoisovalerate dehydrogenase E1 component: AAT17_01025, AAT17_10560.
Enzyme N6-(dihydrolipoyl)lysine => Enzyme N6-(lipoyl)lysine. Enzyme N6-(dihydrolipoyl)lysine + NAD+ <=> Enzyme N6-(lipoyl)lysine + NADH + H+ (R07618, EC 1.8.1.4). Catalysed by dihydrolipoyl dehydrogenase: AAT17_02005, AAT17_10295.
Acetyl-CoA => Malonyl-CoA. ATP + Acetyl-CoA + HCO3- <=> ADP + Orthophosphate + Malonyl-CoA (R00742, EC 6.4.1.2). Catalysed by acetyl-CoA carboxylase, biotin carboxylase subunit: AAT17_06760; acetyl-CoA carboxylase carboxyl transferase subunit alpha: AAT17_12275; acetyl-CoA carboxylase carboxyl transferase subunit beta: AAT17_05310; acetyl-CoA carboxylase biotin carboxyl carrier protein: AAT17_06765.
Succinate <=> Succinyl-CoA. ATP + Succinate + CoA <=> ADP + Orthophosphate + Succinyl-CoA (R00405, EC 6.2.1.5). Catalysed by succinyl-CoA synthetase alpha subunit: AAT17_00125; succinyl-CoA synthetase beta subunit: sucC (AAT17_00055).

Name of this pathway: Propanoate metabolism - Nonlabens sp. MIC269
KEGG pathway nom00640
Class: Metabolism > Carbohydrate metabolism
